D-Amino acid metabolism - Brachyspira hyodysenteriae WA1
KEGG pathway bhy00470
Organism: Brachyspira hyodysenteriae WA1 (Prokaryotes > Bacteria > Spirochaetota > Brachyspira)
Projected from a reference pathway through KEGG orthologs, so not all of it need apply to this organism.
Class: Metabolism > Metabolism of other amino acids

Reactions:
  L-Alanine <=> D-Alanine (R00401, EC 5.1.1.1). Catalysed by alanine racemase: alr (BHWA1_01728).
  D-Alanine => D-Alanyl-D-alanine. ATP + 2 D-Alanine <=> ADP + Orthophosphate + D-Alanyl-D-alanine (R01150, EC 6.3.2.4). Catalysed by D-alanine-D-alanine ligase: ddl (BHWA1_01871).
  D-Glutamate => UDP-N-acetylmuramoyl-L-alanyl-D-glutamate. ATP + UDP-N-acetylmuramoyl-L-alanine + D-Glutamate <=> ADP + Orthophosphate + UDP-N-acetylmuramoyl-L-alanyl-D-glutamate (R02783, EC 6.3.2.9). Catalysed by UDP-N-acetylmuramoylalanine--D-glutamate ligase: murD (BHWA1_00193).
  L-Glutamate <=> D-Glutamate (R00260, EC 5.1.1.3). Catalysed by glutamate racemase: BHWA1_00378.
  LL-2,6-Diaminoheptanedioate <=> meso-2,6-Diaminoheptanedioate (R02735, EC 5.1.1.7). Catalysed by diaminopimelate epimerase: dapF (BHWA1_00918).
  meso-2,6-Diaminoheptanedioate => L-Lysine. meso-2,6-Diaminoheptanedioate <=> L-Lysine + CO2 (R00451, EC 4.1.1.20). Catalysed by diaminopimelate decarboxylase: lysA (BHWA1_00933).

Compounds on the reference map, across all species:
Pyruvate; L-Glutamate; 2-Oxoglutarate; Oxaloacetate; Glycine; L-Alanine; L-Lysine; L-Aspartate; L-Arginine; L-Glutamine; L-Serine; L-Methionine; L-Ornithine; L-Phenylalanine; Acetaldehyde; L-Cysteine; D-Alanine; Putrescine; L-Histidine; L-Proline; Phenylpyruvate; L-Threonine; D-Glutamate; D-Aspartate; 5-Aminopentanoate; 2,5-Dioxopentanoate; D-Ornithine; N-Acetyl-L-glutamate; LL-2,6-Diaminoheptanedioate; meso-2,6-Diaminoheptanedioate; UDP-N-acetylmuramoyl-L-alanyl-D-glutamate; D-Lysine; D-Serine; D-Proline; D-Arginine; D-Cysteine; D-Glutamine; D-Threonine; D-Methionine; D-Alanyl-D-alanine; 5-Amino-2-oxopentanoic acid; Hydroxyproline; 4-Methylthio-2-oxobutanoic acid; Bacitracin; Cadaverine; D-Lombricine; 5-Oxo-D-proline; D-Phenylalanine; N-Phospho-D-lombricine; 6-Amino-2-oxohexanoate; 2-Amino-4-oxopentanoic acid; cis-4-Hydroxy-D-proline; 1-Pyrroline-2-carboxylate; 5-Guanidino-2-oxopentanoate; 5-D-Glutamyl-D-glutamyl-peptide; (2R,4S)-2,4-Diaminopentanoate; O-D-Alanyl-poly(ribitol phosphate); 1-Pyrroline-4-hydroxy-2-carboxylate; D-Alanyl-alanyl-poly(glycerolphosphate); (2R,5S)-2,5-Diaminohexanoate; N-Acetyl-D-phenylalanine; 2-Amino-5-oxohexanoate; Linatine; 2-Oxo-4-hydroxy-5-aminovalerate; Pyrrole-2-carboxylate; D-Histidine; Staphylopine; (2S)-2-Amino-4-{[(1R)-1-carboxy-2-(1H-imidazol-4-yl)ethyl]amino}butanoate; N-Acetyl-D-glutamate

Related pathways:
  Glycolysis / Gluconeogenesis; Citrate cycle (TCA cycle); Alanine, aspartate and glutamate metabolism; Glycine, serine and threonine metabolism; Cysteine and methionine metabolism; Lysine biosynthesis; Lysine degradation; Arginine and proline metabolism; Histidine metabolism; Phenylalanine metabolism; Peptidoglycan biosynthesis; Pyruvate metabolism
